Phenylalanine, tyrosine and tryptophan biosynthesis in Bacteroides fluxus YIT 12057
Subsystem of 763034.3 (emmamglass/ProbioticsAndWomensHealth), a genome-scale metabolic model of Bacteroides fluxus YIT 12057. It holds 19 reactions and 22 genes.
The model file names no subsystems; reactions are grouped by the subsystem or pathway that their identifiers have in BiGG, VMH, KEGG or MetaCyc, so a group may be only a fragment of its pathway.
The model names genes by KEGG entries, such as dov:DSCO28_33870. These are probably homologs, not this organism's own genes.

reaction | equation | compartment | EC | gene rule | PMID
2-amino-3,7-dideoxy-D-threo-hept-6-ulosonate synthase | L-Aspartate4-semialdehyde + 6-deoxy-5-ketofructose 1-phosphate ⇌ Hydroxypyruvaldehyde phosphate + 2-Amino-3,7-dideoxy-D-threo-hept-6-ulosonic acid | cytosol | 2.2.1.-, 2.2.1.10, 4.1.2.- | dov:DSCO28_33870 | -
Shikimate 5-Dehydrogenase | Shikimate + NADP ⇌ 3-Dehydroshikimate + NADPH + H+ | cytosol | 1.1.1.25, 1.1.1.282 | bfb:VU15_04920 or msu:MS0133 or bun:Bun01g_16710 | -
3-DEHYDROQUINATE-DEHYDRATASE-RXN | 5-Dehydroquinate ⇌ H2O + 3-Dehydroshikimate | cytosol | 4.2.1.10 | bun:Bun01g_05610 | -
ATP:shikimate 3-phosphotransferase | ATP + Shikimate ⇌ 3-phosphoshikimate + ADP + H+ | cytosol | 2.7.1.71 | bhl:Bache_0531 | -
3-Phosphoshikimate 1-Carboxyvinyltransferase | Phosphoenolpyruvate + 3-phosphoshikimate → Phosphate + 5-O--1-Carboxyvinyl-3-phosphoshikimate | cytosol | 2.5.1.19 | bhl:Bache_1226 or elt:FGE20_03965 | -
Chorismate Synthase | 5-O--1-Carboxyvinyl-3-phosphoshikimate → Chorismate + Phosphate | cytosol | 4.2.3.5 | bun:Bun01g_37830 | -
Chorismate Mutase | Chorismate → Prephenate | cytosol | 5.4.99.5 | bun:Bun01g_00840 | -
Prephenate Dehydrogenase | NAD + Prephenate → NADH + CO2 + p-hydroxyphenylpyruvate | cytosol | 1.3.1.12 | pfus:ADJ77_03710 | -
Prephenate Dehydratase | H+ + Prephenate → H2O + CO2 + Phenylpyruvate | cytosol | 4.2.1.51, 4.2.1.91 | bhl:Bache_0073 | -
ANS | L-Glutamine + Chorismate → Pyruvate + L-Glutamate + H+ + Anthranilate | cytosol | 4.1.3.27 | bun:Bun01g_29350 or bhl:Bache_2063 | -
ANPRT | Anthranilate + PRPP → PPi + H+ + N-5-phosphoribosyl-anthranilate | cytosol | 2.4.2.18 | daa:AKL17_1428 or bhl:Bache_2061 | -
Pra Isomerase | N-5-phosphoribosyl-anthranilate ⇌ 1-(2-carboxyphenylamino)-1-deoxyribulose 5-phosphate | cytosol | 5.3.1.24 | bhl:Bache_2059 | -
1-(2-Carboxyphenylamino)-1-deoxy-D-ribulose-5-phosphate | H+ + 1-(2-carboxyphenylamino)-1-deoxyribulose 5-phosphate → Indoleglycerol phosphate + H2O + CO2 | cytosol | 4.1.1.48 | bun:Bun01g_29370 | -
(1S,2R)-1-C-(Indol-3-Yl)Glycerol 3-Phosphate D-Glyceraldehyde-3-Phosphate-Lyase | Indoleglycerol phosphate ⇌ Glyceraldehyde3-phosphate + indol | cytosol | 4.1.2.8, 4.2.1.20 | bun:Bun01g_29390 or bhl:Bache_2064 or bhl:Bache_1768 | -
L-Serine hydro-lyase (adding indoleglycerol-phosphate) | L-Serine + indol → H2O + L-Tryptophan | cytosol | 4.2.1.122, 4.2.1.20 | bun:Bun01g_29390 or bhl:Bache_2064 or bhl:Bache_1768 | -
Chorismate Pyruvate-Lyase (Amino-Accepting; Anthranilate-Forming) | NH3 + Chorismate → H2O + Pyruvate + H+ + Anthranilate | cytosol | 4.1.3.27 | bun:Bun01g_29350 or bhl:Bache_2063 | -
L-Arogenate hydro-lyase (decarboxylating) | Pretyrosine + H+ → H2O + CO2 + L-Phenylalanine | cytosol | 4.2.1.51, 4.2.1.91 | bhl:Bache_0073 | -
Phosphoenolpyruvate:D-Erythrose-4-Phosphate C-(1-Carboxyvinyl)Transferase (Phosphate Hydrolysing, 2-Carboxy-2-Oxoethyl-Forming) | H2O + Phosphoenolpyruvate + D-Erythrose4-phosphate → DAHP + Phosphate | cytosol | 2.5.1.54, 4.1.2.15 | - | -
3-Dehydroquinate-Synthase-Rxn.D | DAHP → Phosphate + 5-Dehydroquinate | cytosol | 4.2.3.4 | bun:Bun01g_15190 | -